Eubacterium saphenum ATCC 49989 (cgj-tang/MAMBO_MCMC_run): Cell Envelope Biosynthesis
Organism: Eubacterium saphenum ATCC 49989
38 reactions and 14 genes.
The model file names no subsystems; reactions are grouped by the subsystem or pathway that their identifiers have in BiGG, VMH, KEGG or MetaCyc, so a group may be only a fragment of its pathway.

reaction | equation | compartment | EC | gene rule | PMID
3OAR100: 3-oxoacyl-[acyl-carrier-protein] reductase (n-C10:0) | 3-Oxodecanoyl-[acyl-carrier protein] + H+ + NADPH <=> (R)-3-Hydroxydecanoyl-[acyl-carrier protein] + NADP+ | cytosol | 1.1.1.100 | g.2572.peg.208 [g5] | -
3OAR120: 3-oxoacyl-[acyl-carrier-protein] reductase (n-C12:0) | 3-Oxododecanoyl-[acyl-carrier protein] + H+ + NADPH <=> (R)-3-Hydroxydodecanoyl-[acyl-carrier protein] + NADP+ | cytosol | 1.1.1.100 | g.2572.peg.208 [g5] | -
3OAR140: 3-oxoacyl-[acyl-carrier-protein] reductase (n-C14:0) | 3-Oxotetradecanoyl-[acyl-carrier protein] + H+ + NADPH <=> (R)-3-Hydroxytetradecanoyl-[acyl-carrier protein] + NADP+ | cytosol | 1.1.1.100 | g.2572.peg.208 [g5] | -
3OAR160: 3-oxoacyl-[acyl-carrier-protein] reductase (n-C16:0) | 3-Oxohexadecanoyl-[acyl-carrier protein] + H+ + NADPH <=> R-3-hydroxypalmitoyl-[acyl-carrier protein] + NADP+ | cytosol | 1.1.1.100 | g.2572.peg.208 [g5] | -
3OAR180: 3-oxoacyl-[acyl-carrier-protein] reductase (n-C18:0) | 3-Oxooctadecanoyl-[acyl-carrier protein] + H+ + NADPH <=> (R)-3-Hydroxyoctadecanoyl-[acyl-carrier protein] + NADP+ | cytosol | 1.1.1.100 | g.2572.peg.208 [g5] | -
3OAR40: 3-oxoacyl-[acyl-carrier-protein] reductase (n-C4:0) | Acetoacetyl-ACP + H+ + NADPH <=> (3R)-3-Hydroxyacyl-[acyl-carrier protein] + NADP+ | cytosol | 1.1.1.100 | g.2572.peg.208 [g5] | -
3OAR60: 3-oxoacyl-[acyl-carrier-protein] reductase (n-C6:0) | 3-Oxohexanoyl-[acyl-carrier protein] + H+ + NADPH <=> (R)-3-Hydroxyhexanoyl-[acyl-carrier protein] + NADP+ | cytosol | 1.1.1.100 | g.2572.peg.208 [g5] | -
3OAR80: 3-oxoacyl-[acyl-carrier-protein] reductase (n-C8:0) | 3-Oxooctanoyl-[acyl-carrier protein] + H+ + NADPH <=> (R)-3-Hydroxyoctanoyl-[acyl-carrier protein] + NADP+ | cytosol | 1.1.1.100 | g.2572.peg.208 [g5] | -
AACPS6: acyl-[acyl-carrier-protein] synthetase  (n-C18:0) | acyl carrier protein + ATP + octadecanoate (n-C18:0) => AMP + Octadecanoyl-ACP (n-C18:0ACP) + Diphosphate | cytosol | 6.2.1.20 | - | -
AACPS7: acyl-[acyl-carrier-protein] synthetase  (n-C12:0) | acyl carrier protein + ATP + laurate => AMP + Dodecanoyl-ACP (n-C12:0ACP) + Diphosphate | cytosol | 6.2.1.20 | - | -
EAR100x: enoyl-[acyl-carrier-protein] reductase (NADH) (n-C10:0) | H+ + NADH + trans-Dec-2-enoyl-[acyl-carrier protein] => Decanoyl-ACP (n-C10:0ACP) + NAD+ | cytosol | 1.3.1.9 | - | -
EAR120x: enoyl-[acyl-carrier-protein] reductase (NADH) (n-C12:0) | H+ + NADH + trans-Dodec-2-enoyl-[acyl-carrier protein] => Dodecanoyl-ACP (n-C12:0ACP) + NAD+ | cytosol | 1.3.1.9 | - | -
EAR121x: enoyl-[acyl-carrier-protein] reductase (NADH) (n-C12:1) | H+ + NADH + trans-3-cis-5-dodecenoyl-[acyl-carrier protein] => cis-dodec-5-enoyl-[acyl-carrier protein] (n-C12:1) + NAD+ | cytosol | 1.3.1.9 | - | -
EAR140x: enoyl-[acyl-carrier-protein] reductase (NADH) (n-C14:0) | H+ + NADH + trans-Tetradec-2-enoyl-[acyl-carrier protein] => Myristoyl-ACP (n-C14:0ACP) + NAD+ | cytosol | 1.3.1.9 | - | -
EAR141x: enoyl-[acyl-carrier-protein] reductase (NADH) (n-C14:1) | H+ + NADH + trans-3-cis-7-myristoleoyl-[acyl-carrier protein] => NAD+ + cis-tetradec-7-enoyl-[acyl-carrier protein] (n-C14:1) | cytosol | 1.3.1.9 | - | -
EAR160x: enoyl-[acyl-carrier-protein] reductase (NADH) (n-C16:0) | H+ + NADH + trans-Hexadec-2-enoyl-[acyl-carrier protein] => NAD+ + Palmitoyl-ACP (n-C16:0ACP) | cytosol | 1.3.1.9 | - | -
EAR161x: enoyl-[acyl-carrier-protein] reductase (NADH) (n-C16:1) | H+ + NADH + trans-3-cis-9-palmitoleoyl-[acyl-carrier protein] => cis-hexadec-9-enoyl-[acyl-carrier protein] (n-C16:1) + NAD+ | cytosol | 1.3.1.9 | - | -
EAR180x: enoyl-[acyl-carrier-protein] reductase (NADH) (n-C18:0) | H+ + NADH + trans-octadec-2-enoyl-[acyl-carrier protein] => NAD+ + Octadecanoyl-ACP (n-C18:0ACP) | cytosol | 1.3.1.9 | - | -
EAR181x: enoyl-[acyl-carrier-protein] reductase (NADH) (n-C18:1) | H+ + NADH + trans-3-cis-11-vacceoyl-[acyl-carrier protein] => NAD+ + cis-octadec-11-enoyl-[acyl-carrier protein] (n-C18:1) | cytosol | 1.3.1.9 | - | -
EAR40x: enoyl-[acyl-carrier-protein] reductase (NADH) (n-C4:0) | But-2-enoyl-[acyl-carrier protein] + H+ + NADH => Butyryl-ACP (n-C4:0ACP) + NAD+ | cytosol | 1.3.1.9 | - | -
EAR60x: enoyl-[acyl-carrier-protein] reductase (NADH) (n-C6:0) | H+ + NADH + trans-Hex-2-enoyl-[acyl-carrier protein] => Hexanoyl-ACP (n-C6:0ACP) + NAD+ | cytosol | 1.3.1.9 | - | -
EAR80x: enoyl-[acyl-carrier-protein] reductase (NADH) (n-C8:0) | H+ + NADH + trans-Oct-2-enoyl-[acyl-carrier protein] => NAD+ + Octanoyl-ACP (n-C8:0ACP) | cytosol | 1.3.1.9 | - | -
G1PACT: glucosamine-1-phosphate N-acetyltransferase | Acetyl-CoA + D-Glucosamine 1-phosphate => N-Acetyl-D-glucosamine 1-phosphate + CoA + H+ | cytosol | 2.3.1.157 | 592031.3.peg.832 [g129] | -
UAGDP: UDP-N-acetylglucosamine diphosphorylase | N-Acetyl-D-glucosamine 1-phosphate + H+ + UTP => Diphosphate + UDP-N-acetyl-alpha-D-glucosamine(2-) | cytosol | 2.7.7.23 | 592031.3.peg.832 [g129] | -
ACGAMT: UDP-N-acetylglucosamine:undecaprenylphosphate N-acetylglucosamine -1-phosphate transferase | UDP-N-acetyl-alpha-D-glucosamine(2-) + Undecaprenyl phosphate => UMP + Undecaprenyl diphospho N-acetyl-glucosamine | cytosol | 2.7.8.33 | g.2572.peg.683 [g19] | -
UAG2E: UDP-N-acetylglucosamine 2-epimerase | UDP-N-acetyl-alpha-D-glucosamine(2-) <=> UDP-N-acetyl-D-mannosamine | cytosol | 5.1.3.14 | Unknown [g3] | -
UAGPT3: UDP-N-acetylglucosamine-N-acetylmuramyl-(pentapeptide)pyrophosphoryl-undecaprenol N-acetylglucosamine transferase | UDP-N-acetyl-alpha-D-glucosamine(2-) + Undecaprenyl-diphospho-N-acetylmuramoyl-L-alanyl-D-glutamyl-meso-2,6-diaminopimeloyl-D-alanyl-D-alanine => H+ + Undecaprenyl-diphospho-N-acetylmuramoyl-(N-acetylglucosamine)-L-ala-D-glu-meso-2,6-diaminopimeloyl-D-ala-D-ala + UDP | cytosol | 2.4.1.227 | g.2572.peg.181 [g246] | -
GALUi: UTP-glucose-1-phosphate uridylyltransferase (irreversible) | D-Glucose 1-phosphate + H+ + UTP => Diphosphate + UDPglucose | cytosol | 2.7.7.9 | - | -
GF6PTA: glutamine-fructose-6-phosphate transaminase | D-Fructose 6-phosphate + L-glutamine => D-Glucosamine 6-phosphate + L-glutamate(1-) | cytosol | 2.6.1.16 | 592031.3.peg.663 [g135] | -
PGAMT: phosphoglucosamine mutase | D-Glucosamine 1-phosphate <=> D-Glucosamine 6-phosphate | cytosol | 5.4.2.10 | 592031.3.peg.775 [g193] | -
GLUR: glutamate racemase | D-Glutamate <=> L-glutamate(1-) | cytosol | 5.1.1.3 | 592031.3.peg.522 [g145] | -
UAPGR: UDP-N-acetylenolpyruvoylglucosamine reductase | H+ + NADPH + UDP-N-acetyl-3-O-(1-carboxyvinyl)-D-glucosamine => NADP+ + UDP-N-acetylmuramate | cytosol | 1.1.1.158 | g.2572.peg.557 [g249] | -
UAMAS: UDP-N-acetylmuramoyl-L-alanine synthetase | L-alanine + ATP + UDP-N-acetylmuramate => ADP + H+ + phosphate + UDP-N-acetylmuramoyl-L-alanine | cytosol | 6.3.2.8 | g.2572.peg.562 [g248] | -
UAMAGS: UDP-N-acetylmuramoyl-L-alanyl-D-glutamate synthetase | ATP + D-Glutamate + UDP-N-acetylmuramoyl-L-alanine => ADP + H+ + phosphate + UDP-N-acetylmuramoyl-L-alanyl-D-glutamate | cytosol | 6.3.2.9 | g.2572.peg.623 [g247] | -
UAAGDS: UDP-N-acetylmuramoyl-L-alanyl-D-glutamyl-meso-2,6-diaminopimelate synthetase | meso-2,6-Diaminoheptanedioate + ATP + UDP-N-acetylmuramoyl-L-alanyl-D-glutamate => ADP + H+ + phosphate + UDP-N-acetylmuramoyl-L-alanyl-D-gamma-glutamyl-meso-2,6-diaminopimelate | cytosol | 6.3.2.13 | g.2572.peg.479 [g244] | -
UGMDDS: UDP-N-acetylmuramoyl-L-alanyl-D-glutamyl-meso-2,6-diaminopimeloyl-D-alanyl-D-alanine synthetase | D-Alanyl-D-alanine + ATP + UDP-N-acetylmuramoyl-L-alanyl-D-gamma-glutamyl-meso-2,6-diaminopimelate => ADP + H+ + phosphate + UDP-N-acetylmuramoyl-L-alanyl-D-glutamyl-meso-2,6-diaminopimeloyl-D-alanyl-D-alanine | cytosol | 6.3.2.15 | Unknown [g3] | -
PAPPT3: phospho-N-acetylmuramoyl-pentapeptide-transferase (meso-2,6-diaminopimelate) | Undecaprenyl phosphate + UDP-N-acetylmuramoyl-L-alanyl-D-glutamyl-meso-2,6-diaminopimeloyl-D-alanyl-D-alanine => Undecaprenyl-diphospho-N-acetylmuramoyl-L-alanyl-D-glutamyl-meso-2,6-diaminopimeloyl-D-alanyl-D-alanine + UMP | cytosol | 2.7.8.13 | g.2572.peg.114 [g74] | -
UDCPDP: undecaprenyl-diphosphatase | H2O + Undecaprenyl diphosphate => H+ + phosphate + Undecaprenyl phosphate | cytosol | 3.6.1.27 | g.2572.peg.273 [g108] | -

Genes: g.2572.peg.208, g.2572.peg.683, 592031.3.peg.832, 592031.3.peg.663, 592031.3.peg.522, g.2572.peg.114, 592031.3.peg.775, g.2572.peg.479, Unknown, g.2572.peg.181, g.2572.peg.623, g.2572.peg.562, g.2572.peg.557, g.2572.peg.273